KBase model GCF_001050115.1: D-Alanine metabolism
Organism: Bacillus smithii
3 reactions and 2 genes.
The model file names no subsystems; reactions are grouped by the subsystem or pathway that their identifiers have in BiGG, VMH, KEGG or MetaCyc, so a group may be only a fragment of its pathway.

- L-Alanine <-> D-Alanine in the cytosol. alanine racemase (EC 5.1.1.1), encoded by alr.
- 2-Oxoglutarate + D-Alanine <-> Pyruvate + D-Glutamate in the cytosol. D-Alanine:2-oxoglutarate aminotransferase (EC 2.6.1.21), encoded by dat.
- ATP + 2 D-Alanine -> ADP + Phosphate + H+ + Ala-Ala in the cytosol. D-AlanineD-Alanine ligase (ADP-forming) (EC 6.3.2.4), no gene assigned.